Staphylococcus_aureus_subsp._aureus_MSSA476_SEED_model (yw595/SEED): Reactions with no subsystem (part 4 of 4)
Organism: Staphylococcus aureus subsp. aureus MSSA476
600 reactions and 237 genes.

445. succinate dehyrdogenase (rxn10126)
   FADH2 + Ubiquinone-8 <=> FAD + Ubiquinol-8  (cytosol)
   Genes: peg.1074 and peg.1075 and peg.1074

446. dCMP aminohydrolase (rxn01217), EC 3.5.4.12
   H2O + H+ + dCMP => NH3 + dUMP  (cytosol)
   Genes: peg.1511

447. 5'-nucleotidase (dUMP) (rxn01521), EC 3.1.3.5
   H2O + dUMP => Phosphate + H+ + Deoxyuridine  (cytosol)
   Genes: UNIVERSAL

448. rxn11684, EC 2.5.1.-
   Dehydrosqualene => 2 Farnesyldiphosphate  (cytosol)
   Genes: peg.2428

449. Heme O synthase (rxn08707), EC 2.5.1.-
   H2O + Heme + Farnesyldiphosphate <=> PPi + hemeO  (cytosol)
   Genes: peg.1042

450. trans,trans-Farnesyl-diphosphate:isopentenyl-diphosphate (rxn01486), EC 2.5.1.29
   Isopentenyldiphosphate + Farnesyldiphosphate => PPi + Geranylgeranyl diphosphate  (cytosol)
   Genes: peg.1397

451. GGTT (rxn05287), EC 2.5.1.81
   Isopentenyldiphosphate + Geranylgeranyl diphosphate => PPi + pendp  (cytosol)
   Genes: peg.1397

452. PPTT (rxn03892), EC 2.5.1.33
   Isopentenyldiphosphate + pendp => PPi + all-trans-Hexaprenyl diphosphate  (cytosol)
   Genes: peg.1397

453. trans-hexaprenyltranstransferase (rxn03891), EC 2.5.1.30
   Isopentenyldiphosphate + all-trans-Hexaprenyl diphosphate => PPi + all-trans-Heptaprenyl diphosphate  (cytosol)
   Genes: peg.1397

454. rxn12008, EC 2.5.1.-
   Isopentenyldiphosphate + all-trans-Heptaprenyl diphosphate => PPi + Farnesylfarnesylgeraniol  (cytosol)
   Genes: AUTOCOMPLETION

455. Hydroxybenzoate octaprenyltransferase (rxn03893), EC 2.5.1.-
   4-Hydroxybenzoate + Farnesylfarnesylgeraniol => PPi + 3-Octaprenyl-4-hydroxybenzoate  (cytosol)
   Genes: AUTOCOMPLETION

456. Octaprenyl-hydroxybenzoate decarboxylase (rxn03393), EC 4.1.1.-
   H+ + 3-Octaprenyl-4-hydroxybenzoate => CO2 + 2-Octaprenylphenol  (cytosol)
   Genes: AUTOCOMPLETION

457. rxn03394, EC 1.14.13.-
   NADPH + O2 + H+ + 2-Octaprenylphenol => H2O + NADP + 2-Octaprenyl-6-hydroxyphenol  (cytosol)
   Genes: AUTOCOMPLETION

458. Lysophospholipase L1 (2-acylglycerophosphoethanolamine, n-C18:0) (periplasm) (rxn08808), EC 3.1.1.5
   H2O + H+ + L-2-Lysophosphatidylethanolamine => Glycerophosphoethanolamine + ocdca  (cytosol)
   Genes: (peg.1676) or (peg.1229)

459. (S)-Hydroxyhexanoyl-CoA hydro-lyase (rxn03250), EC 4.2.1.17
   (S)-Hydroxyhexanoyl-CoA <=> H2O + (2E)-Hexenoyl-CoA  (cytosol)
   Genes: peg.197

460. acyl-CoA dehydrogenase (hexanoyl-CoA) (rxn10010), EC 1.3.99.3
   NADH + H+ + (2E)-Hexenoyl-CoA => NAD + Hexanoyl-CoA  (cytosol)
   Genes: (peg.139) or (peg.2153)

461. Fe3+-ABC transport (rxn05195), EC 3.6.3.30, 7.2.2.e
   H2O [cytosol] + ATP [cytosol] + fe3 [extracellular] => ADP [cytosol] + Phosphate [cytosol] + H+ [cytosol] + fe3 [cytosol]
   Genes: UNIVERSAL

462. Xanthine ion-coupled transport (rxn05202), EC 2.A.40.-.-
   H+ [extracellular] + XAN [extracellular] <=> H+ [cytosol] + XAN [cytosol]
   Genes: peg.357

463. Nickel-ABC transport (rxn05174), EC 3.6.3.24, 7.2.2.i
   H2O [cytosol] + ATP [cytosol] + Ni2+ [extracellular] => ADP [cytosol] + Phosphate [cytosol] + H+ [cytosol] + Ni2+ [cytosol]
   Genes: peg.2563

464. Dipeptide transport via ABC system (gly-asp) (rxn05537), EC 3.6.3.23
   H2O [cytosol] + ATP [cytosol] + gly-asp-L [extracellular] => ADP [cytosol] + Phosphate [cytosol] + H+ [cytosol] + gly-asp-L [cytosol]
   Genes: peg.172

465. Ferrichrome ABC transport (rxn05188)
   H2O [cytosol] + ATP [cytosol] + Ferrichrome [extracellular] => ADP [cytosol] + Phosphate [cytosol] + H+ [cytosol] + Ferrichrome [cytosol]
   Genes: (peg.2051 and peg.2052 and peg.2053) or (peg.965)

466. Ribonucleotide reductase: GDP (rxn05233), EC 1.17.4.1
   GDP + trdrd => H2O + dGDP + trdox  (cytosol)
   Genes: peg.690 and peg.691 and peg.690 and peg.690 and peg.691 and peg.692

467. ATP pyrophosphate-lyase (cyclizing) (rxn00065), EC 4.6.1.1
   ATP => PPi + cAMP  (cytosol)
   Genes: peg.867

468. sulfate transport in via proton symport (rxn05651), EC 2.A.53.-.-
   Sulfate [extracellular] + H+ [extracellular] <=> Sulfate [cytosol] + H+ [cytosol]
   Genes: UNIVERSAL

469. O2 transport via diffusion (rxn05468)
   O2 [extracellular] <=> O2 [cytosol]
   Genes: none (spontaneous)

470. ATP:GTP 3'-pyrophosphotransferase (rxn00303), EC 2.7.6.5
   ATP + GTP <=> AMP + Guanosine 5'-triphosphate,3'-diphosphate  (cytosol)
   Genes: peg.2625

471. L-lactate reversible transport via proton symport (rxn05602)
   H+ [extracellular] + L-Lactate [extracellular] <=> H+ [cytosol] + L-Lactate [cytosol]
   Genes: (peg.75) or (peg.2236)

472. CO2 transport via diffusion (rxn05467)
   CO2 [extracellular] <=> CO2 [cytosol]
   Genes: none (spontaneous)

473. Undecaprenyl-diphospho-N-acetylmuramoyl-(N-acetylglucosamine)- (rxn03406), EC 6.3.1.2
   ATP + NH3 + Undecaprenyl-diphospho-N-acetylmuramoyl-(N-acetylglucosamine)-L-alanyl-D-glutamyl-L-lysyl-D-alanyl-D-alanine => ADP + Phosphate + H+ + Undecaprenyl-diphospho-N-acetylmuramoyl-(N-acetylglucosamine)-L-alanyl-D-glutaminyl-L-lysyl-D-alanyl-D-alanine  (cytosol)
   Genes: peg.1236

474. Dipeptide transport via ABC system (ala-gly) (rxn05542), EC 3.6.3.23, 3.A.1.5.-
   H2O [cytosol] + ATP [cytosol] + L-alanylglycine [extracellular] => ADP [cytosol] + Phosphate [cytosol] + H+ [cytosol] + L-alanylglycine [cytosol]
   Genes: peg.172

475. L-2-amino-3-oxobutanoate decarboxylation (spontaneous) (rxn02666)
   H+ + L-2-Amino-acetoacetate => CO2 + Aminoacetone  (cytosol)
   Genes: none (spontaneous)

476. (S)-Hydroxydecanoyl-CoA hydro-lyase (rxn03245), EC 4.2.1.17
   (S)-Hydroxydecanoyl-CoA <=> H2O + (2E)-Decenoyl-CoA  (cytosol)
   Genes: peg.197

477. acyl-CoA dehydrogenase (decanoyl-CoA) (rxn10012), EC 1.3.99.3
   NADH + H+ + (2E)-Decenoyl-CoA => NAD + Decanoyl-CoA  (cytosol)
   Genes: (peg.139) or (peg.2153)

478. O-Phospho-4-hydroxy-L-threonine phospho-lyase (adding water) (rxn03446), EC 4.2.3.1
   H2O + 4-(Phosphonooxy)-threonine => Phosphate + H+ + 4-Hydroxy-L-threonine  (cytosol)
   Genes: peg.1261

479. 4-Guanidinobutanamide amidohydrolase (rxn02275), EC 3.5.1.4
   H2O + 4-Guanidinobutanamide => NH3 + 4-Guanidinobutanoate  (cytosol)
   Genes: peg.1916

480. Cob(1)alamin transport via ABC system (rxn10147), EC 3.6.3.33
   H2O [cytosol] + ATP [cytosol] + Cbl [extracellular] => ADP [cytosol] + Phosphate [cytosol] + H+ [cytosol] + Cbl [cytosol]
   Genes: peg.571

481. aldehyde dehydrogenase (aminoacetaldehyde, NAD) (rxn05735)
   H2O + NAD + Aminoacetaldehyde <=> NADH + Glycine + 2 H+  (cytosol)
   Genes: (peg.1828) or (peg.2002)

482. Glycine transporter (rxn05218)
   Glycine [extracellular] <=> Glycine [cytosol]
   Genes: (peg.1610) or (peg.2308)

483. glycine transport in/out via proton symport (rxn05582), EC 2.A.3.1.-
   Glycine [extracellular] + H+ [extracellular] <=> Glycine [cytosol] + H+ [cytosol]
   Genes: (peg.1610) or (peg.2308)

484. dihydroxy-acid dehydratase (2,3-dihydroxy-3-methylpentanoate) (rxn09889), EC 4.2.1.9
   2,3-Dihydroxy-3-methylvalerate => H2O + (R)-2-Oxo-3-methylpentanoate  (cytosol)
   Genes: peg.1935

485. rxn04457
   H+ + 5-Hydroxy-2-oxo-4-ureido-2,5-dihydro-1H-imidazole-5-carboxylate => CO2 + (R)-Allantoin  (cytosol)
   Genes: UNIVERSAL

486. 2-phenylacetamide amidohydrolase (rxn01843), EC 3.5.1.4
   H2O + H+ + 2-Phenylacetamide => NH3 + PACT  (cytosol)
   Genes: peg.1916

487. cytochrome oxidase bo3 (ubiquinol-8: 2.5 protons) (rxn10113)
   0.5 O2 [cytosol] + 2.5 H+ [cytosol] + Ubiquinol-8 [cytosol] => H2O [cytosol] + 2.5 H+ [extracellular] + Ubiquinone-8 [cytosol]
   Genes: peg.1012 and peg.1012 and peg.1013

488. Carnitine-ABC transport (rxn05180)
   H2O [cytosol] + ATP [cytosol] + Carnitine [extracellular] => ADP [cytosol] + Phosphate [cytosol] + H+ [cytosol] + Carnitine [cytosol]
   Genes: peg.2315 and peg.2316 and peg.2317 and peg.2318 and peg.2315 and peg.2316 and peg.2317 and peg.2315 and peg.2315 and peg.2316

489. nitrate transport in via proton symport (rxn05627)
   H+ [extracellular] + Nitrate [extracellular] <=> H+ [cytosol] + Nitrate [cytosol]
   Genes: peg.2257

490. nitrate reductase (rxn05748), EC 1.7.99.4
   2 H+ [cytosol] + Nitrate [cytosol] + mql7 [cytosol] <=> H2O [cytosol] + 2 H+ [extracellular] + Nitrite [cytosol] + Menaquinone 7 [cytosol]
   Genes: peg.2263 and peg.2264 and peg.2265 and peg.2266 and peg.2263 and peg.2263 and peg.2264 and peg.2265 and peg.2263 and peg.2264

491. nitrite transport out via proton antiport (rxn05626)
   H+ [extracellular] + Nitrite [cytosol] => H+ [cytosol] + Nitrite [extracellular]
   Genes: peg.2257

492. nitrite transport in via proton symport (rxn05625)
   H+ [extracellular] + Nitrite [extracellular] <=> H+ [cytosol] + Nitrite [cytosol]
   Genes: peg.2257

493. Nitrite:(acceptor) oxidoreductase (rxn00820), EC 1.7.99.4
   Nitrite + Cytochrome c3+ <=> Cytochrome c2+ + Nitrate  (cytosol)
   Genes: peg.2263 and peg.2264

494. ammonium-hydroxide:NADP+ oxidoreductase (rxn00568), EC 1.7.1.4
   3 NADH + 5 H+ + Nitrite => 2 H2O + 3 NAD + NH3  (cytosol)
   Genes: peg.2268 and peg.2269 and peg.2268

495. ammonium-hydroxide:NAD(P)+ oxidoreductase (rxn00569), EC 1.7.1.4
   3 NADPH + 5 H+ + Nitrite => 2 H2O + 3 NADP + NH3  (cytosol)
   Genes: peg.2268 and peg.2269

496. Ribonucleotide reductase: ADP (rxn05231), EC 1.17.4.1
   ADP + trdrd => H2O + dADP + trdox  (cytosol)
   Genes: peg.690 and peg.691 and peg.690 and peg.690 and peg.691 and peg.692

497. Dipeptide transport via ABC system (gly-met) (rxn05535), EC 3.6.3.23, 3.A.1.5.-
   H2O [cytosol] + ATP [cytosol] + Gly-Met [extracellular] => ADP [cytosol] + Phosphate [cytosol] + H+ [cytosol] + Gly-Met [cytosol]
   Genes: peg.172

498. Uracil ion-coupled transport (rxn05197), EC 2.A.40.-.-
   H+ [extracellular] + Uracil [extracellular] <=> H+ [cytosol] + Uracil [cytosol]
   Genes: peg.1126

499. (S)-Hydroxyhexanoyl-CoA:NAD+ oxidoreductase (rxn03249), EC 1.1.1.35
   NAD + (S)-Hydroxyhexanoyl-CoA <=> NADH + H+ + 3-Oxohexanoyl-CoA  (cytosol)
   Genes: (peg.2218) or (peg.197)

500. UTP:cytidine 5'-phosphotransferase (rxn00368), EC 2.7.1.48
   UTP + Cytidine <=> UDP + CMP  (cytosol)
   Genes: peg.1532

501. anteisopentadecanoyl-UDP-glucosyltransferase (monoglucosyl) (rxn10287)
   UDP-glucose + 1,2-Dianteisopentadecanoyl-sn-glycerol <=> UDP + Monoglucosyl-1,2 dianteisopentadecanoylglycerol  (cytosol)
   Genes: peg.880

502. anteisopentadecanoyl-UDP-glucosyltransferase (diglucosyl) (rxn10278)
   UDP-glucose + Monoglucosyl-1,2 dianteisopentadecanoylglycerol <=> UDP + Diglucosyl-1,2 dianteisopentadecanoylglycerol  (cytosol)
   Genes: peg.880

503. Dipeptide transport via ABC system (ala-his) (rxn05543), EC 3.6.3.23, 3.A.1.5.-
   H2O [cytosol] + ATP [cytosol] + Ala-His [extracellular] => ADP [cytosol] + Phosphate [cytosol] + H+ [cytosol] + Ala-His [cytosol]
   Genes: peg.172

504. Cysteine uptake (rxn05237), EC 3.6.3.21
   H2O [cytosol] + ATP [cytosol] + L-Cysteine [extracellular] => ADP [cytosol] + Phosphate [cytosol] + H+ [cytosol] + L-Cysteine [cytosol]
   Genes: peg.2283

505. arginine/ornithine antiporter (rxn10131)
   L-Arginine [extracellular] + Ornithine [cytosol] <=> L-Arginine [cytosol] + Ornithine [extracellular]
   Genes: (peg.1097) or (peg.2499)

506. L-Arginine,NADPH:oxygen oxidoreductase (nitric-oxide-forming) (rxn00400), EC 1.14.13.39
   NADPH + O2 + L-Arginine <=> H2O + NADP + N-(omega)-Hydroxyarginine  (cytosol)
   Genes: peg.1822

507. N-(omega)-Hydroxyarginine,NADPH:oxygen oxidoreductase (rxn00082), EC 1.14.13.39
   NADPH + O2 + 2 N-(omega)-Hydroxyarginine <=> NADP + 3 H+ + 2 Citrulline + 2 NO  (cytosol)
   Genes: peg.1822

508. nitric oxide, NADPH2:oxygen oxidoreductase (rxn03991), EC 1.14.12.17
   NADPH + 2 O2 + 2 NO => NADP + H+ + 2 Nitrate  (cytosol)
   Genes: peg.205

509. nitric oxide, NAD(P)H2:oxygen oxidoreductase (rxn03990), EC 1.14.12.17
   NADH + 2 O2 + 2 NO => NAD + H+ + 2 Nitrate  (cytosol)
   Genes: peg.205

510. anteisopentadecanoyl-lipoteichoic acid synthesis (n=24), linked, N-acetylglucosamine substituted (rxn10314), EC 2.7.8.-
   24 UDP-N-acetylglucosamine + Anteisopentadecanoyllipoteichoic acid (n=24), linked, unsubstituted <=> 24 UDP + Anteisopentadecanoyllipoteichoic acid (n=24), linked, N-acetyl-D-glucosamine  (cytosol)
   Genes: peg.707

511. stearoyl-UDP-glucosyltransferase (monoglucosyl) (rxn10282)
   UDP-glucose + 1,2-Diacyl-sn-glycerol dioctadecanoyl <=> UDP + Monoglucosyl-1,2 distearoylglycerol  (cytosol)
   Genes: peg.880

512. stearoyl-UDP-glucosyltransferase (diglucosyl) (rxn10273)
   UDP-glucose + Monoglucosyl-1,2 distearoylglycerol <=> UDP + Diglucosyl-1,2 distearoylglycerol  (cytosol)
   Genes: peg.880

513. stearoyl-lipoteichoic acid synthesis (n=24), linked, unsubstituted (rxn10291), EC 2.7.8.12
   24 CDPglycerol + Diglucosyl-1,2 distearoylglycerol <=> 24 CMP + Stearoyllipoteichoic acid (n=24), linked, unsubstituted  (cytosol)
   Genes: INITIALGAPFILLING

514. stearoyl-lipoteichoic acid synthesis (n=24), unlinked, D-alanine substituted (rxn10318)
   24 ATP + 24 D-Alanine + Stearoyllipoteichoic acid (n=24), linked, unsubstituted => 24 PPi + 24 AMP + Stearoyllipoteichoic acid (n=24), linked, D-alanine substituted  (cytosol)
   Genes: peg.799

515. stearoyl-lipoteichoic acid synthesis (n=24), linked, glucose substituted (rxn10300), EC 2.4.1.52
   24 UDP-glucose + Stearoyllipoteichoic acid (n=24), linked, unsubstituted <=> 24 UDP + Stearoyllipoteichoic acid (n=24), linked, glucose substituted  (cytosol)
   Genes: (peg.963) or (peg.518)

516. stearoyl-lipoteichoic acid synthesis (n=24), linked, N-acetylglucosamine substituted (rxn10309), EC 2.7.8.-
   24 UDP-N-acetylglucosamine + Stearoyllipoteichoic acid (n=24), linked, unsubstituted <=> 24 UDP + Stearoyllipoteichoic acid (n=24), linked, N-acetyl-D-glucosamine  (cytosol)
   Genes: peg.707

517. 2-Oxo-4-methyl-3-carboxypentanoate decarboxylation (rxn01208)
   H+ + 2-isopropyl-3-oxosuccinate => CO2 + 4MOP  (cytosol)
   Genes: none (spontaneous)

518. (S)-3-Hydroxyhexadecanoyl-CoA hydro-lyase (rxn03240), EC 4.2.1.17
   (S)-3-Hydroxyhexadecanoyl-CoA <=> H2O + (2E)-Hexadecenoyl-CoA  (cytosol)
   Genes: peg.197

519. acyl-CoA dehydrogenase (hexadecanoyl-CoA) (rxn05732), EC 1.3.99.3
   NADH + H+ + (2E)-Hexadecenoyl-CoA => NAD + Palmitoyl-CoA  (cytosol)
   Genes: (peg.139) or (peg.2153)

520. 2'-Deoxyuridine 5'-diphosphate:oxidized-thioredoxin (rxn06075), EC 1.17.4.1
   UDP + trdrd => H2O + dUDP + trdox  (cytosol)
   Genes: peg.690 and peg.691 and peg.690 and peg.690 and peg.691 and peg.692

521. salicylate,NADH:oxygen oxidoreductase (rxn04724), EC 1.14.13.1
   NADH + O2 + 2 H+ + 3-Methylsalicylate => H2O + NAD + CO2 + 3-Methylcatechol  (cytosol)
   Genes: peg.2175

522. Acylamide aminohydrolase (rxn03869), EC 3.5.1.4
   H2O + Benzamide => NH3 + Benzoate  (cytosol)
   Genes: peg.1916

523. ATP:cytidine 5'-phosphotransferase (rxn00365), EC 2.7.1.48
   ATP + Cytidine <=> ADP + CMP  (cytosol)
   Genes: peg.1532

524. potassium irreversible transport via proton symporter (rxn05595), EC 2.A.37.-.-
   H+ [extracellular] + K+ [extracellular] => H+ [cytosol] + K+ [cytosol]
   Genes: peg.1014

525. cobalt transport in/out via permease (no H+) (rxn10474)
   Co2+ [extracellular] => Co2+ [cytosol]
   Genes: (peg.2247) or (peg.2217)

526. salicylate,NADH:oxygen oxidoreductase (1-hydroxylating, (rxn00589), EC 1.14.13.1
   NADH + O2 + 2 H+ + SALC => H2O + NAD + CO2 + Catechol  (cytosol)
   Genes: peg.2175

527. Heme-ABC transport (rxn05148)
   H2O [cytosol] + ATP [cytosol] + Heme [extracellular] => ADP [cytosol] + Phosphate [cytosol] + Heme [cytosol] + H+ [cytosol]
   Genes: (peg.2051 and peg.2052 and peg.2051 and peg.2052 and peg.2053 and peg.2051) or (peg.2051 and peg.2052 and peg.965 and peg.2051)

528. Heme D synthase (rxn10002)
   3 O2 + Heme <=> 2 H+ + Heme D  (cytosol)
   Genes: INITIALGAPFILLING

529. Dipeptide transport via ABC system (ala-asp) (rxn05533), EC 3.6.3.23, 3.A.1.5.-
   H2O [cytosol] + ATP [cytosol] + ala-L-asp-L [extracellular] => ADP [cytosol] + Phosphate [cytosol] + H+ [cytosol] + ala-L-asp-L [cytosol]
   Genes: peg.172

530. Acetamide amidohydrolase (rxn00231), EC 3.5.1.4
   H2O + Acetamide => NH3 + Acetate  (cytosol)
   Genes: peg.1916

531. isohexadecanoyl-lipoteichoic acid synthesis (n=24), linked, N-acetylglucosamine substituted (rxn10315), EC 2.7.8.-
   24 UDP-N-acetylglucosamine + Isohexadecanoyllipoteichoic acid (n=24), linked, unsubstituted <=> 24 UDP + Isohexadecanoyllipoteichoic acid (n=24), linked, N-acetyl-D-glucosamine  (cytosol)
   Genes: peg.707

532. dihydrolipoylprotein:NAD+ oxidoreductase (rxn06493), EC 1.8.1.4
   NADH + H+ + Lipoylprotein => NAD + Dihydrolipolprotein  (cytosol)
   Genes: (peg.293 and peg.1459 and peg.2639 and peg.1459) or (peg.767 and peg.1459 and peg.2639 and peg.1459)

533. FACOAL160(ISO) (rxn05250), EC 6.2.1.3
   ATP + CoA + H+ + fa6 => PPi + AMP + fa6coa  (cytosol)
   Genes: (peg.528) or (peg.199)

534. D-alanine transport in via proton symport (rxn05494), EC 2.A.3.1.-
   H+ [extracellular] + D-Alanine [extracellular] <=> H+ [cytosol] + D-Alanine [cytosol]
   Genes: (peg.1610) or (peg.2308)

535. isopentadecanoyl-lipoteichoic acid synthesis (n=24), unlinked, D-alanine substituted (rxn10322)
   24 ATP + 24 D-Alanine + Isopentadecanoyllipoteichoic acid (n=24), linked, unsubstituted => 24 PPi + 24 AMP + Isopentadecanoyllipoteichoic acid (n=24), linked, D-alanine substituted  (cytosol)
   Genes: peg.799

536. palmitoyl-lipoteichoic acid synthesis (n=24), unlinked, D-alanine substituted (rxn10316)
   24 ATP + 24 D-Alanine + Palmitoyllipoteichoic acid (n=24), linked, unsubstituted => 24 PPi + 24 AMP + Palmitoyllipoteichoic acid (n=24), linked, D-alanine substituted  (cytosol)
   Genes: peg.799

537. isohexadecanoyl-lipoteichoic acid synthesis (n=24), unlinked, D-alanine substituted (rxn10324)
   24 ATP + 24 D-Alanine + Isohexadecanoyllipoteichoic acid (n=24), linked, unsubstituted => 24 PPi + 24 AMP + Isohexadecanoyllipoteichoic acid (n=24), linked, D-alanine substituted  (cytosol)
   Genes: peg.799

538. anteisoheptadecanoyl-lipoteichoic acid synthesis (n=24), unlinked, D-alanine substituted (rxn10320)
   24 ATP + 24 D-Alanine + Anteisoheptadecanoyllipoteichoic acid (n=24), linked, unsubstituted => 24 PPi + 24 AMP + Anteisoheptadecanoyllipoteichoic acid (n=24), linked, D-alanine substituted  (cytosol)
   Genes: peg.799

539. myristoyl-lipoteichoic acid synthesis (n=24), unlinked, D-alanine substituted (rxn10317)
   24 ATP + 24 D-Alanine + Myristoyllipoteichoic acid (n=24), linked, unsubstituted => 24 PPi + 24 AMP + 2 H+ + Myristoyllipoteichoic acid (n=24), linked, D-alanine substituted  (cytosol)
   Genes: peg.799

540. isotetradecanoyl-lipoteichoic acid synthesis (n=24), unlinked, D-alanine substituted (rxn10321)
   24 ATP + 24 D-Alanine + Isotetradecanoyllipoteichoic acid (n=24), linked, unsubstituted => 24 PPi + 24 AMP + Isotetradecanoyllipoteichoic acid (n=24), linked, D-alanine substituted  (cytosol)
   Genes: peg.799

541. anteisopentadecanoyl-lipoteichoic acid synthesis (n=24), unlinked, D-alanine substituted (rxn10323)
   24 ATP + H+ + 24 D-Alanine + Anteisopentadecanoyllipoteichoic acid (n=24), linked, unsubstituted => 24 PPi + 24 AMP + Anteisopentadecanoyllipoteichoic acid (n=24), linked, D-alanine substituted  (cytosol)
   Genes: peg.799

542. D-AlanineD-Alanine ligase (ADP-forming) (rxn00851), EC 6.3.2.4
   ATP + 2 D-Alanine => ADP + Phosphate + H+ + Ala-Ala  (cytosol)
   Genes: peg.1963

543. UDP-N-acetylmuramoyl-L-alanyl-D-glutamyl-meso-2,6- (rxn03164), EC 6.3.2.15
   ATP + Ala-Ala + UDP-N-acetylmuramoyl-L-alanyl-D-gamma-glutamyl-meso-2-6-diaminopimelate => ADP + Phosphate + H+ + UDP-N-acetylmuramoyl-L-alanyl-D-glutamyl-6-carboxy-L-lysyl-D-alanyl- D-alanine  (cytosol)
   Genes: peg.1962

544. palmitoyl-lipoteichoic acid synthesis (n=24), linked, glucose substituted (rxn10298), EC 2.4.1.52
   24 UDP-glucose + Palmitoyllipoteichoic acid (n=24), linked, unsubstituted <=> 24 UDP + Palmitoyllipoteichoic acid (n=24), linked, glucose substituted  (cytosol)
   Genes: (peg.963) or (peg.518)

545. Maltose-ABC transport (rxn05170), EC 3.6.3.18, 3.6.3.19, 3.A.1.1.-
   H2O [cytosol] + ATP [cytosol] + Maltose [extracellular] => ADP [cytosol] + Phosphate [cytosol] + H+ [cytosol] + Maltose [cytosol]
   Genes: peg.178

546. rxn04456, EC 4.1.1.-
   H+ + 5-Hydroxy-2-oxo-4-ureido-2,5-dihydro-1H-imidazole-5-carboxylate => CO2 + Allantoin  (cytosol)
   Genes: UNIVERSAL

547. Ribonucleotide reductase: UTP (rxn05236), EC 1.17.4.2
   UTP + trdrd => H2O + dUTP + trdox  (cytosol)
   Genes: peg.2482

548. Thiamin-ABC transport (rxn05177), EC 7.6.2.p
   H2O [cytosol] + ATP [cytosol] + Thiamin [extracellular] => ADP [cytosol] + Phosphate [cytosol] + H+ [cytosol] + Thiamin [cytosol]
   Genes: peg.2636 and peg.2636 and peg.1003

549. 2',3'-Cyclic AMP 3'-nucleotidohydrolase (rxn02521), EC 3.1.4.16
   H2O + 2',3'-Cyclic AMP => 3'-AMP  (cytosol)
   Genes: (peg.951) or (peg.111)

550. Choline-ABC transport (rxn05159)
   H2O [cytosol] + ATP [cytosol] + Choline [extracellular] => ADP [cytosol] + Phosphate [cytosol] + H+ [cytosol] + Choline [cytosol]
   Genes: peg.2315 and peg.2316 and peg.2317 and peg.2318 and peg.2315 and peg.2316 and peg.2317 and peg.2315 and peg.2315 and peg.2316

551. (S)-3-Hydroxydodecanoyl-CoA hydro-lyase (rxn02911), EC 4.2.1.17
   (S)-3-Hydroxydodecanoyl-CoA <=> H2O + (2E)-Dodecenoyl-CoA  (cytosol)
   Genes: peg.197

552. acyl-CoA dehydrogenase (dodecanoyl-CoA) (rxn10013), EC 1.3.99.3
   NADH + H+ + (2E)-Dodecenoyl-CoA => NAD + Lauroyl-CoA  (cytosol)
   Genes: (peg.139) or (peg.2153)

553. Cobalamin uptake in via ABC transport (rxn05515), EC 3.6.3.33
   H2O [cytosol] + ATP [cytosol] + Vitamin B12r [extracellular] => ADP [cytosol] + Phosphate [cytosol] + H+ [cytosol] + Vitamin B12r [cytosol]
   Genes: peg.571

554. (S)-Hydroxyoctanoyl-CoA hydro-lyase (rxn03247), EC 4.2.1.17
   (S)-Hydroxyoctanoyl-CoA <=> H2O + (2E)-Octenoyl-CoA  (cytosol)
   Genes: peg.197

555. acyl-CoA dehydrogenase (octanoyl-CoA) (rxn10011), EC 1.3.99.3
   NADH + H+ + (2E)-Octenoyl-CoA => NAD + Octanoyl-CoA  (cytosol)
   Genes: (peg.139) or (peg.2153)

556. (S)-Dihydroorotate:oxygen oxidoreductase (rxn01360), EC 1.3.3.1
   O2 + S-Dihydroorotate => H2O2 + Orotate  (cytosol)
   Genes: peg.2455

557. Orotidine-5'-phosphate:pyrophosphate phosphoribosyltransferase (rxn01362), EC 2.4.2.10
   PRPP + Orotate => PPi + Orotidylic acid  (cytosol)
   Genes: peg.1132

558. Orotidine-5'-phosphate carboxy-lyase (rxn00710), EC 4.1.1.23
   H+ + Orotidylic acid => CO2 + UMP  (cytosol)
   Genes: peg.1131

559. (S)-3-Hydroxytetradecanoyl-CoA:NAD+ oxidoreductase (rxn06777), EC 1.1.1.35
   NAD + (S)-3-Hydroxytetradecanoyl-CoA <=> NADH + H+ + 3-Oxotetradecanoyl-CoA  (cytosol)
   Genes: (peg.2218) or (peg.197)

560. Dipeptide transport via ABC system (ala-thr) (rxn05545), EC 3.A.1.5.-
   H2O [cytosol] + ATP [cytosol] + ala-L-Thr-L [extracellular] => ADP [cytosol] + Phosphate [cytosol] + H+ [cytosol] + ala-L-Thr-L [cytosol]
   Genes: peg.172

561. D-Methionine-ABC transport (rxn05183), EC 7.4.2.j
   H2O [cytosol] + ATP [cytosol] + D-Methionine [extracellular] => ADP [cytosol] + Phosphate [cytosol] + H+ [cytosol] + D-Methionine [cytosol]
   Genes: (peg.413 and peg.414 and peg.415 and peg.413 and peg.772 and peg.773) or (peg.772 and peg.773 and peg.774 and peg.413 and peg.772 and peg.773) or (peg.413 and peg.414 and peg.415 and peg.2324 and peg.772 and peg.773) or (peg.772 and peg.773 and peg.774 and peg.2324 and peg.772 and peg.773) or (peg.413 and peg.414 and peg.415 and peg.772 and peg.772 and peg.773) or (peg.772 and peg.773 and peg.774 and peg.772 and peg.772 and peg.773) or (peg.413 and peg.414 and peg.415 and peg.413 and peg.413 and peg.414) or (peg.772 and peg.773 and peg.774 and peg.413 and peg.413 and peg.414) or (peg.413 and peg.414 and peg.415 and peg.2324 and peg.413 and peg.414) or (peg.772 and peg.773 and peg.774 and peg.2324 and peg.413 and peg.414) or (peg.413 and peg.414 and peg.415 and peg.772 and peg.413 and peg.414) or (peg.772 and peg.773 and peg.774 and peg.772 and peg.413 and peg.414)

562. Copper export via ATPase (rxn05528), EC 3.6.3.-, 3.6.3.4, 3.A.3.-.-
   H2O [cytosol] + ATP [cytosol] + Cu2+ [cytosol] => ADP [cytosol] + Phosphate [cytosol] + Cu2+ [extracellular] + H+ [cytosol]
   Genes: peg.2423

563. Dipeptide transport via ABC system (gly-pro-L) (rxn05538), EC 3.A.1.5.-
   H2O [cytosol] + ATP [cytosol] + gly-pro-L [extracellular] => ADP [cytosol] + Phosphate [cytosol] + H+ [cytosol] + gly-pro-L [cytosol]
   Genes: peg.172

564. isohexadecanoyl-lipoteichoic acid synthesis (n=24), linked, glucose substituted (rxn10306), EC 2.4.1.52
   24 UDP-glucose + Isohexadecanoyllipoteichoic acid (n=24), linked, unsubstituted <=> 24 UDP + Isohexadecanoyllipoteichoic acid (n=24), linked, glucose substituted  (cytosol)
   Genes: (peg.963) or (peg.518)

565. Nicotinate D-ribonucleotide phosphohydrolase (rxn02400), EC 3.1.3.5
   H2O + Nicotinate ribonucleotide => Phosphate + H+ + Nicotinate D-ribonucleoside  (cytosol)
   Genes: (peg.2618) or (peg.788)

566. anteisoheptadecanoyl-UDP-glucosyltransferase (monoglucosyl) (rxn10284)
   UDP-glucose + 1,2-Dianteisoheptadecanoyl-sn-glycerol <=> UDP + Monoglucosyl-1,2 dianteisoheptadecanoylglycerol  (cytosol)
   Genes: peg.880

567. anteisoheptadecanoyl-UDP-glucosyltransferase (diglucosyl) (rxn10275)
   UDP-glucose + Monoglucosyl-1,2 dianteisoheptadecanoylglycerol <=> UDP + Diglucosyl-1,2 dianteisoheptadecanoylglycerol  (cytosol)
   Genes: peg.880

568. anteisoheptadecanoyl-lipoteichoic acid synthesis (n=24), linked, unsubstituted (rxn10293), EC 2.7.8.12
   24 CDPglycerol + Diglucosyl-1,2 dianteisoheptadecanoylglycerol <=> 24 CMP + Anteisoheptadecanoyllipoteichoic acid (n=24), linked, unsubstituted  (cytosol)
   Genes: INITIALGAPFILLING

569. anteisoheptadecanoyl-lipoteichoic acid synthesis (n=24), linked, glucose substituted (rxn10302), EC 2.4.1.52
   24 UDP-glucose + Anteisoheptadecanoyllipoteichoic acid (n=24), linked, unsubstituted <=> 24 UDP + Anteisoheptadecanoyllipoteichoic acid (n=24), linked, glucose substituted  (cytosol)
   Genes: (peg.963) or (peg.518)

570. anteisoheptadecanoyl-lipoteichoic acid synthesis (n=24), linked, N-acetylglucosamine substituted (rxn10311), EC 2.7.8.-
   24 UDP-N-acetylglucosamine + Anteisoheptadecanoyllipoteichoic acid (n=24), linked, unsubstituted <=> 24 UDP + Anteisoheptadecanoyllipoteichoic acid (n=24), linked, N-acetyl-D-glucosamine  (cytosol)
   Genes: peg.707

571. Pyrophosphate phosphohydrolase (rxn00001), EC 3.6.1.1
   H2O + PPi => 2 Phosphate + 2 H+  (cytosol)
   Genes: peg.2632

572. isopentadecanoyl-lipoteichoic acid synthesis (n=24), linked, N-acetylglucosamine substituted (rxn10313), EC 2.7.8.-
   24 UDP-N-acetylglucosamine + Isopentadecanoyllipoteichoic acid (n=24), linked, unsubstituted <=> 24 UDP + Isopentadecanoyllipoteichoic acid (n=24), linked, N-acetyl-D-glucosamine  (cytosol)
   Genes: peg.707

573. PIt6 (rxn05312), EC 2.A.20.-.-
   Phosphate [cytosol] + H+ [cytosol] => Phosphate [extracellular] + H+ [extracellular]
   Genes: peg.624

574. isotetradecanoyl-lipoteichoic acid synthesis (n=24), linked, glucose substituted (rxn10303), EC 2.4.1.52
   24 UDP-glucose + Isotetradecanoyllipoteichoic acid (n=24), linked, unsubstituted <=> 24 UDP + Isotetradecanoyllipoteichoic acid (n=24), linked, glucose substituted  (cytosol)
   Genes: (peg.963) or (peg.518)

575. O-Succinylbenzoyl-CoA 1,4-dihydroxy-2-naphthoate-lyase (rxn02898), EC 4.1.3.36
   Succinylbenzoyl-CoA => CoA + 1-4-Dihydroxy-2-naphthoate  (cytosol)
   Genes: peg.973

576. rxn05116
   H+ + 2-Amino-3-oxo-4-phosphonooxybutyrate => CO2 + 3-Amino-2-oxopropyl phosphate  (cytosol)
   Genes: none (spontaneous)

577. salicylate,NADH:oxygen oxidoreductase (rxn04748), EC 1.14.13.1
   NADH + O2 + 2 H+ + m-Cresotic acid => H2O + NAD + CO2 + 4-Methylcatechol  (cytosol)
   Genes: peg.2175

578. Dipeptide transport via ABC system (ala-gln) (rxn05540), EC 3.6.3.23, 3.A.1.5.-
   H2O [cytosol] + ATP [cytosol] + Ala-Gln [extracellular] => ADP [cytosol] + Phosphate [cytosol] + H+ [cytosol] + Ala-Gln [cytosol]
   Genes: peg.172

579. D-gluconate transport via proton symport (rxn05571)
   H+ [extracellular] + GLCN [extracellular] <=> H+ [cytosol] + GLCN [cytosol]
   Genes: peg.2369

580. riboflavin transport in/out via proton symport (rxn05645)
   H+ [extracellular] + Riboflavin [extracellular] <=> H+ [cytosol] + Riboflavin [cytosol]
   Genes: peg.1411

581. AMID5 (rxn03839), EC 3.5.1.4
   H2O + Acrylamide => NH3 + Acrylate  (cytosol)
   Genes: peg.1916

582. Branched chain amino acid:H+ symporter (Leucine) (rxn05243)
   H+ [extracellular] + L-Leucine [extracellular] <=> H+ [cytosol] + L-Leucine [cytosol]
   Genes: (peg.275) or (peg.150) or (peg.1336)

583. Indol-3-yl-pyruvate carboxy-lyase (rxn01450), EC 4.1.1.43
   H+ + Indolepyruvate => CO2 + Indoleacetaldehyde  (cytosol)
   Genes: peg.152

584. Adenosine 3',5'-bisphosphate 3'(2')-phosphohydrolase (rxn00137), EC 3.1.3.7
   H2O + Adenosine 3-5-bisphosphate => Phosphate + AMP + H+  (cytosol)
   Genes: AUTOCOMPLETION

585. UDP-N-acetyl-D-glucosamine 4-epimerase (rxn00295), EC 5.1.3.7
   UDP-N-acetylglucosamine <=> UDP-N-acetyl-D-galactosamine  (cytosol)
   Genes: AUTOCOMPLETION

586. L-Aspartate:ammonia ligase (AMP-forming) (rxn00340), EC 6.3.1.1, 6.3.5.4
   ATP + NH3 + L-Aspartate => PPi + AMP + L-Asparagine  (cytosol)
   Genes: AUTOCOMPLETION

587. L-Ornithine carboxy-lyase (rxn00470), EC 4.1.1.17
   Ornithine + H+ => CO2 + Putrescine  (cytosol)
   Genes: AUTOCOMPLETION

588. chorismate pyruvate-lyase (4-hydroxybenzoate-forming) (rxn00966), EC 4.1.3.40
   Chorismate => Pyruvate + 4-Hydroxybenzoate  (cytosol)
   Genes: AUTOCOMPLETION

589. glycolaldehyde:NAD+ oxidoreductase (rxn00979), EC 1.2.1.21
   H2O + NAD + Glycolaldehyde <=> NADH + 2 H+ + Glycolate  (cytosol)
   Genes: AUTOCOMPLETION

590. L-Histidinol-phosphate phosphohydrolase (rxn02160), EC 3.1.3.15
   H2O + L-histidinol-phosphate => Phosphate + H+ + L-Histidinol  (cytosol)
   Genes: AUTOCOMPLETION

591. 2-Octaprenyl-3-methyl-6-methoxy-1,4-benzoquinone ,NADPH2:oxygen (rxn04139), EC 1.14.13.-
   NADPH + O2 + 2-Octaprenyl-3-methyl-6-methoxy-1,4-benzoquinone => H2O + NADP + 2-Octaprenyl-3-methyl-5-hydroxy-6-methoxy-1,4-benzoquinone  (cytosol)
   Genes: AUTOCOMPLETION

592. Spermidine-ABC transport (rxn05175), EC 3.6.3.31
   H2O [cytosol] + ATP [cytosol] + Spermidine [extracellular] => ADP [cytosol] + Phosphate [cytosol] + H+ [cytosol] + Spermidine [cytosol]
   Genes: AUTOCOMPLETION

593. NMN permease (rxn10181)
   Nicotinamide ribonucleotide [extracellular] <=> Nicotinamide ribonucleotide [cytosol]
   Genes: AUTOCOMPLETION

594. ATP:nicotinamide-nucleotide adenylyltransferase (rxn00105), EC 2.7.7.18
   ATP + Nicotinamide ribonucleotide <=> NAD + PPi  (cytosol)
   Genes: peg.1516

595. Nicotinamide ribonucleotide phosphohydrolase (rxn01670), EC 3.1.3.5
   H2O + Nicotinamide ribonucleotide => Phosphate + H+ + N-Ribosylnicotinamide  (cytosol)
   Genes: (peg.2618) or (peg.788)

596. calcium transport via ABC system (rxn10447), EC 3.6.3.-
   H2O [cytosol] + ATP [cytosol] + Ca2+ [extracellular] => ADP [cytosol] + Phosphate [cytosol] + Ca2+ [cytosol] + H+ [cytosol]
   Genes: AUTOCOMPLETION

597. Pyridoxal transport (rxn12666)
   Pyridoxal [extracellular] <=> Pyridoxal [cytosol]
   Genes: AUTOCOMPLETION

598. ATP:pyridoxal 5'-phosphotransferase (rxn00124), EC 2.7.1.35
   ATP + Pyridoxal <=> ADP + Pyridoxal phosphate  (cytosol)
   Genes: AUTOCOMPLETION

599. D-ribose transport out via ABC system (rxn05644), EC 3.A.1.2.-
   H2O [cytosol] + ATP [cytosol] + D-Ribose [cytosol] => ADP [cytosol] + Phosphate [cytosol] + H+ [cytosol] + D-Ribose [extracellular]
   Genes: peg.237

600. D-Ribose ABC transport (rxn05160), EC 3.6.3.17
   H2O [cytosol] + ATP [cytosol] + D-Ribose [extracellular] => ADP [cytosol] + Phosphate [cytosol] + H+ [cytosol] + D-Ribose [cytosol]
   Genes: peg.237